Methionine Metabolism in an organism or community that the file does not name
Subsystem of SRR9274744.asm1 (Gibbons-Lab/2021_microbiome_course_data), a genome-scale metabolic model of an organism or community that the file does not name. It holds 30 reactions and 21 genes.
The model file names no subsystems; reactions are grouped by the subsystem or pathway that their identifiers have in BiGG, VMH, KEGG or MetaCyc, so a group may be only a fragment of its pathway.

- 1,2-Dihydroxy-5-(methylthio)pent-1-en-3-one + O2 -> 4-Methylthio-2-oxobutanoate + Formate + H+ in the cytosol. Acireductone dioxygenase (EC 1.13.11.54), no gene assigned.
- 4-Methylthio-2-oxobutanoate + L-Glutamate <-> 2-Oxoglutarate + H+ + L-Methionine in the cytosol. Methionine transaminase (EC 2.6.1.5, 2.6.1.57), encoded by k141_47_19.
- ATP + H2O + L-Methionine -> S-Adenosyl-L-methionine + Phosphate + Diphosphate in the cytosol. Methionine adenosyltransferase (EC 2.5.1.6), encoded by k141_147_83.
- S-Adenosyl-L-methionine + Cytosine <-> 5-Methylcytosine + S-Adenosyl-L-homocysteine + H+ in the cytosol. Cytosine 5 methyltransferase (EC 2.1.1.37), encoded by k141_108_41.
- S-Adenosyl-L-homocysteine + H2O -> Adenine + S-Ribosyl-L-homocysteine in the cytosol. S-adenosylhomocysteine nucleosidase (EC 3.2.2.9), encoded by k141_19_51 or k141_50_39.
- S-Ribosyl-L-homocysteine -> 4,5-dihydroxy-2,3-pentanedione + L-Homocysteine in the cytosol. S-ribosylhomocysteine cleavage enzyme (EC 4.4.1.21), encoded by k141_19_50.
- 4,5-dihydroxy-2,3-pentanedione -> (2R,4S)-2-methyl-2,4-dihydroxydihydrofuran-3-one in the cytosol. 4,5-dihydroxy-2,3-pentanedione cyclization (spontaneous), spontaneous (no gene).
- H2O + (2R,4S)-2-methyl-2,4-dihydroxydihydrofuran-3-one -> (2R,4S)-2-methyl-2,3,3,4-tetrahydroxytetrahydrofuran in the cytosol. (2R,4S)-2-methyl-2,3,3,4-tetrahydroxytetrahydrofuran synthesis (spontaneous), spontaneous (no gene).
- S-Adenosyl-L-homocysteine + H2O <-> Adenosine + L-Homocysteine in the cytosol. Adenosylhomocysteinase (EC 3.3.1.1), encoded by k141_19_51.
- L-Homocysteine + L-Serine -> L-Cystathionine + H2O in the cytosol. Cystathionine beta synthase (EC 4.2.1.22), encoded by k141_37_55.
- L-Cystathionine + H2O -> 2-Oxobutanoate + L-Cysteine + Ammonium in the cytosol. Cystathionine g lyase (EC 4.4.1.1), encoded by k141_79_16 or k141_81_12.
- O Acetyl L homoserine + L-Cysteine <-> Acetate + L-Cystathionine + H+ in the cytosol. Metb1 (rev) (EC 2.5.1.48), encoded by k141_79_16.
- Acetate + H+ + L-Homocysteine + Sulfite + Oxidized thioredoxin -> O Acetyl L homoserine + Reduced thioredoxin + Thiosulfate in the cytosol. HCYSS2, encoded by k141_79_16.
- O Acetyl L homoserine + Methanethiol -> Acetate + H+ + L-Methionine in the cytosol. O acetylhomoserine  thiol  lyase (EC 2.5.1.49), encoded by k141_79_16 or (k141_37_55 and k141_81_12).
- H2O + L-Methionine -> 2-Oxobutanoate + Methanethiol + Ammonium in the cytosol. Methionine g lyase (EC 4.4.1.11), encoded by k141_79_16.
- Hydrogen peroxide + L-Methionine -> H2O + L-Methionine Sulfoxide in the cytosol. Methionine oxidation (spontaneous), spontaneous (no gene).
- L-Methionine Sulfoxide + Reduced thioredoxin -> H2O + L-Methionine + Oxidized thioredoxin in the cytosol. L-methionine-S-oxide reductase (EC 1.8.4.13, 1.8.4.14), encoded by k141_149_8 or k141_58_18 or k141_80_41 or k141_86_129 or (k141_123_58 and k141_149_8) or (k141_123_58 and k141_80_41) or (k141_123_58 and k141_86_129) or (k141_149_8 and k141_58_18) or (k141_58_18 and k141_80_41).
- Hydrogen peroxide + L-Methionine -> H2O + L-methionine-R-sulfoxide in the cytosol. Methionine oxidation 2 (spontaneous), spontaneous (no gene).
- L-methionine-R-sulfoxide + Reduced thioredoxin -> H2O + L-Methionine + Oxidized thioredoxin in the cytosol. L-methionine-R-sulfoxide reductase (EC 1.8.4.14), encoded by k141_149_8 or k141_80_41 or k141_86_129 or (k141_123_58 and k141_149_8) or (k141_123_58 and k141_80_41) or (k141_123_58 and k141_86_129).
- L-Homocysteine + 5 Methyltetrahydropteroyltri L glutamate C25H36N8O12 <-> Tetrahydropteroyltri L glutamate C24H34N8O12 + L-Methionine in the cytosol. MS_1, encoded by k141_61_36.
- O Acetyl L homoserine + Hydrogen sulfide -> Acetate + H+ + L-Homocysteine in the cytosol. O acetylhomoserine  thiol  lyase (EC 2.5.1.49), encoded by k141_79_16 or k141_81_12.
- S-Adenosyl-L-methionine + L-Homocysteine -> S-Adenosyl-L-homocysteine + H+ + L-Methionine in the cytosol. Homocysteine S-methyltransferase (EC 2.1.1.10), encoded by k141_50_44 or k141_83_174.
- 5-Methyltetrahydrofolate + L-Homocysteine -> H+ + L-Methionine + 5,6,7,8-Tetrahydrofolate in the cytosol. Methionine synthase (EC 2.1.1.13), encoded by k141_83_174 or k141_86_14.
- Hydrogen sulfide + O-Succinyl-L-homoserine <-> L-Homocysteine + Succinate + H+ in the cytosol. O succinylhomoserine lyase  H2S (EC 2.5.1.-, 2.5.1.48), encoded by k141_79_16.
- Hydrogen sulfide + O-Succinyl-L-homoserine <-> H+ + L-Homocysteine + Succinate in the cytosol. O-succinylhomoserine lyase (H2S) (EC 2.5.1.-, 2.5.1.48), encoded by k141_79_16.
- L-Cystathionine + H2O -> L-Homocysteine + Ammonium + Pyruvate in the cytosol. Cystathionine b-lyase (EC 4.4.1.8), encoded by k141_111_16 or k141_135_51 or k141_79_16 or k141_81_12.
- L-Cysteine + O-Succinyl-L-homoserine -> L-Cystathionine + H+ + Succinate in the cytosol. O-succinylhomoserine lyase (L-cysteine) (EC 2.5.1.48), encoded by k141_79_16 or k141_81_12.
- Acetyl-CoA + L-Homoserine -> O Acetyl L homoserine + CoA in the cytosol. Homoserine O trans acetylase (EC 2.3.1.31), encoded by k141_63_19 or k141_79_16.
- L-Homoserine + Succinyl-CoA -> CoA + O-Succinyl-L-homoserine in the cytosol. Homoserine O-succinyltransferase (EC 2.3.1.46), encoded by k141_63_19.
- H2O + O-Succinyl-L-homoserine -> 2-Oxobutanoate + H+ + Ammonium + Succinate in the cytosol. O succinylhomoserine lyase  elimination   reversible (EC 2.5.1.48, 4.2.99.9), encoded by k141_79_16.